# Flagellar assembly - Legionella pneumophila Paris (serogroup 1)
KEGG pathway lpp02040
Organism: Legionella pneumophila Paris (serogroup 1) (Prokaryotes > Bacteria > other Gammaproteobacteria > Legionella)
The steps and any description are KEGG's general ones. This genome's genes are matched to them by orthology.
Class: Cellular Processes > Cell motility

Genes
- fliE (lpp1725): Flagellar hook-basal body complex protein [K02408]
- fliF (lpp1724): Flagellar M-ring protein [K02409]
- fliG (lpp1723): Flagellar motor switch protein [K02410]
- fliH (lpp1722): Polar flagellar assembly protein FliH [K02411]
- fliI (lpp1721): flagellum-specific ATP synthase FliI [K02412; EC 7.4.2.8]
- fliJ (lpp1720): hypothetical protein [K02413]
- lpp1657: hypothetical protein [K02414]
- fliM (lpp1756): Flagellar motor switch protein FliM [K02416]
- fliN (lpp1755): Flagellar motor switch protein FliN [K02417]
- fliO (lpp1754): Flagellar protein fliO [K02418]
- fliP (lpp1753): Flagellar biosynthetic protein FliP [K02419]
- fliQ (lpp1752): Flagellar biosynthetic protein FliQ [K02420]
- fliR (lpp1751): Flagellar biosynthetic protein fliR [K02421]
- flhA (lpp1749): Flagellar biosynthesis protein flhA [K02400]
- flhB (lpp1750): Flagellar biosynthetic protein FlhB [K02401]
- flgA (lpp0970): hypothetical protein [K02386]
- flgB (lpp1224): Flagellar basal-body rod protein FlgB [K02387]
- flgC (lpp1225): Flagellar basal-body rod protein FlgC [K02388]
- flgD (lpp1226): Flagellar basal-body rod modification protein FlgD [K02389]
- flgE (lpp1227): Flagellar hook protein FlgE [K02390]
- flgF (lpp1228): flagellar biosynthesis protein FlgF [K02391]
- flgG (lpp1229): flagellar biosynthesis protein FlgG [K02392]
- flgH (lpp1230): flagellar L-ring protein precursor FlgH [K02393]
- flgI (lpp1231): flagellar P-ring protein precursor FlgI [K02394]
- flgJ (lpp1232): flagellar biosynthesis protein FlgJ [K02395]
- flgK (lpp1233): flagellar hook-associated protein 1 [K02396]
- flgL (lpp1234): flagellar hook-associated protein FlgL [K02397]
- lpp3034: hypothetical protein [K21218]
- flaA (lpp1294): flagelline [K02406]
- fliD (lpp1292): hypothetical protein [K02407]
- fliS (lpp1291): hypothetical protein [K02422]
- motA (lpp1745): flagellar motor protein MotA [K02556]
- motA2 (lpp2266): hypothetical protein [K02556]
- motB (lpp1744): hypothetical protein [K02557]
- motB2 (lpp2267): hypothetical protein [K02557]
- flgM (lpp0969): hypothetical protein [K02398]
- lpp0968: hypothetical protein [K02399]
- rpoD (lpp2310): RNA polymerase sigma factor rpoD (Sigma-70) [K03086]
- fleQ (lpp0915): transcriptional regulator FleQ [K10941]
- rpoN (lpp0542): RNA polymerase sigma-54 factor (sigma-L) [K03092]
- fleR (lpp1726): hypothetical protein [K10943]
- fliA (lpp1746): sigma factor 28 [K02405]
